One subsystem of Path2Models BMID000000140589, a genome-scale metabolic model of Slackia heliotrinireducens (strain ATCC 29202 / DSM 20476 / NCTC 11029 / RHS 1): 15 reactions and 7 genes.
The model assigns no subsystems; reactions are grouped by the KEGG pathway of their KEGG reaction, so a group may be only a fragment of its pathway. Arrows are two-way because the pipeline did not curate directions.

1. ATP:pyridoxal 5'-phosphotransferase, EC 2.7.1.35
   H(+) + pyridoxamine 5'-phosphate(1-) + ADP <=> ATP + pyridoxaminium(1+)  (intracellular)
   Genes: Shel_26290 or MetaCyc_GH2I_2629_MONOMER

2. pyridoxamine-5'-phosphate phosphohydrolase, EC 3.1.3.74
   H2O + pyridoxamine 5'-phosphate(1-) <=> pyridoxaminium(1+) + phosphate  (intracellular)
   Genes: Shel_26290

3. ATP:pyridoxine 5'-phosphotransferase, EC 2.7.1.-, 2.7.1.35
   H(+) + pyridoxine 5'-phosphate(2-) + ADP <=> ATP + pyridoxine  (intracellular)
   Genes: Shel_26290 or MetaCyc_GH2I_2629_MONOMER

4. pyridoxine-5'-phosphate phosphohydrolase, EC 3.1.3.74
   H2O + pyridoxine 5'-phosphate(2-) <=> pyridoxine + phosphate  (intracellular)
   Genes: Shel_26290

5. Pyridoxamine-5'-phosphate:oxygen oxidoreductase (deaminating), EC 1.4.3.5
   H2O + pyridoxamine 5'-phosphate(1-) + dioxygen <=> NH4(+) + pyridoxal 5'-phosphate + hydrogen peroxide  (intracellular)

6. ATP:pyridoxal 5'-phosphotransferase, EC 2.7.1.35
   H(+) + pyridoxal 5'-phosphate + ADP <=> ATP + pyridoxal  (intracellular)
   Genes: Shel_26290 or MetaCyc_GH2I_2629_MONOMER

7. pyridoxal-5'-phosphate phosphohydrolase, EC 3.1.3.74
   pyridoxal + phosphate <=> pyridoxal 5'-phosphate + H2O  (intracellular)
   Genes: Shel_26290

8. Pyridoxine 5-phosphate:oxygen oxidoreductase, EC 1.4.3.5
   dioxygen + pyridoxine 5'-phosphate(2-) <=> pyridoxal 5'-phosphate + hydrogen peroxide  (intracellular)

9. R07406, EC 1.1.1.262
   2 H(+) + (2S)-2-amino-3-oxo-4-(phosphonatooxy)butanoate <=> 3-ammonio-2-oxopropyl phosphate(1-) + CO(2)  (intracellular)

10. pyridoxine 5'-phosphate synthase, EC 2.6.99.2
   H(+) + 2 H2O + pyridoxine 5'-phosphate(2-) + phosphate <=> 3-ammonio-2-oxopropyl phosphate(1-) + 1-deoxy-D-xylulose 5-phosphate(2-)  (intracellular)

11. O-Phospho-4-hydroxy-L-threonine phospho-lyase (adding water), EC 4.2.3.1
   H2O + 4-(phosphonooxy)-L-threonine <=> 4-hydroxy-L-threonine + phosphate  (intracellular)
   Genes: Shel_16070

12. O-Phospho-4-hydroxy-L-threonine:2-oxoglutarate aminotransferase, EC 2.6.1.52
   2-oxoglutarate + 4-(phosphonooxy)-L-threonine <=> (R)-3-hydroxy-2-oxo-4-(phosphonatoooxy)butanoate + L-glutamate  (intracellular)
   Genes: Shel_28230 or MetaCyc_GH2I_2823_MONOMER

13. 4-phospho-D-erythronate:NAD+ 2-oxidoreductase, EC 1.1.1.290
   H(+) + NADH(2-) + (R)-3-hydroxy-2-oxo-4-(phosphonatoooxy)butanoate <=> 4-O-phosphonato-D-erythronate(3-) + NAD(+)  (intracellular)
   Genes: MetaCyc_GH2I_2822_MONOMER

14. D-erythrose 4-phosphate:NAD+ oxidoreductase, EC 1.2.1.72
   H2O + D-erythrose 4-phosphate(2-) + NAD(+) <=> 2 H(+) + NADH(2-) + 4-O-phosphonato-D-erythronate(3-)  (intracellular)
   Genes: MetaCyc_GH2I_1014_MONOMER

15. NAD-dependent threonine 4-phosphate dehydrogenase, EC 1.1.1.262
   2 H(+) + NADH(2-) + (2S)-2-amino-3-oxo-4-(phosphonatooxy)butanoate <=> 4-(phosphonooxy)-L-threonine + NAD(+)  (intracellular)

Genes: Shel_26290, MetaCyc_GH2I_2629_MONOMER, Shel_16070, Shel_28230, MetaCyc_GH2I_2823_MONOMER, MetaCyc_GH2I_2822_MONOMER, MetaCyc_GH2I_1014_MONOMER

Subsystem: Vitamin B6 metabolism